One subsystem of HOT1A3_DRAM_genome_annotated_KO_2023_05_03_10_00_30_nogap_model_SEED_model (wosnat/HOT1A3-model), a genome-scale metabolic model of an organism or community that the file does not name: 13 reactions and 10 genes.
The model file names no subsystems; reactions are grouped by the subsystem or pathway that their identifiers have in BiGG, VMH, KEGG or MetaCyc, so a group may be only a fragment of its pathway.

reaction | equation | compartment | EC | gene rule | PMID
1-Deoxy-D-xylulose-5-phosphate isomeroreductase | NADP + 2-C-methyl-D-erythritol4-phosphate <-> NADPH + H+ + 1-deoxy-D-xylulose5-phosphate | cytosol_0 | 1.1.1.267 | ACZ81_RS04860 | -
Mevalonate NADP plus oxidoreductase CoA acylating | 2 NADPH + 2 H+ + HMG-CoA -> 2 NADP + CoA + Mevalonic acid | cytosol_0 | 1.1.1.34 | ACZ81_RS03575 | -
CTP: 2-C-Methyl-D-erythritol 4-phosphate cytidylyltransferase | CTP + 2-C-methyl-D-erythritol4-phosphate -> PPi + 4--cytidine5-diphospho-2-C-methyl-D-erythritol | cytosol_0 | 2.7.7.60 | ACZ81_RS02745 | -
ATP 4 Cytidine 5 diphospho 2 C methyl D erythritol 2 phosphotransferase | ATP + 4--cytidine5-diphospho-2-C-methyl-D-erythritol -> ADP + H+ + 2-phospho-4--cytidine5-diphospho-2-C-methyl-D-erythritol | cytosol_0 | 2.7.1.148 | ACZ81_RS07315 | -
2 Phospho 4 cytidine 5 diphospho 2 C methyl D erythritol CMP lyase cyclizing | 2-phospho-4--cytidine5-diphospho-2-C-methyl-D-erythritol <-> CMP + 2-C-methyl-D-erythritol2-4-cyclodiphosphate | cytosol_0 | 4.6.1.12 | ACZ81_RS02740 | -
(E)-4-hydroxy-3-methylbut-2-en-1-yl-diphosphate:oxidized ferredoxinoxidoreductase (hydrating) | 2 H+ + 2-C-methyl-D-erythritol2-4-cyclodiphosphate + 2 Reducedferredoxin -> H2O + 1-Hydroxy-2-methyl-2-butenyl 4-diphosphate + 2 Oxidizedferredoxin | cytosol_0 | 1.17.7.1 | ACZ81_RS13475 | -
1-hydroxy-2-methyl-2-(E)-butenyl 4-diphosphate reductase (dmpp) | NADH + H+ + 1-Hydroxy-2-methyl-2-butenyl 4-diphosphate -> H2O + NAD + DMAPP | cytosol_0 | 1.17.1.2 | ACZ81_RS13240 | -
Dimethylallyl-diphosphate:isopentenyl-diphosphate | Isopentenyldiphosphate + DMAPP -> PPi + H+ + Geranyldiphosphate | cytosol_0 | 2.5.1.1 | ACZ81_RS12995 | -
Geranyl-diphosphate:isopentenyl-diphosphate geranyltrans-transferase | Isopentenyldiphosphate + Geranyldiphosphate -> PPi + H+ + Farnesyldiphosphate | cytosol_0 | 2.5.1.10 | ACZ81_RS12995 | -
Undecaprenyl diphosphate synthase | 8 Isopentenyldiphosphate + Farnesyldiphosphate -> 8 PPi + 8 H+ + Bactoprenyl diphosphate | cytosol_0 | 2.5.1.31 | ACZ81_RS04850 | -
2E 6E farnesyl diphosphate isopentenyl diphosphate farnesyltranstransferase adding 5 isopentenyl units | 5 Isopentenyldiphosphate + Farnesyldiphosphate -> 5 PPi + 5 H+ + Farnesylfarnesylgeraniol | cytosol_0 | 2.5.1.90 | ACZ81_RS02670 | -
isopentenyl-diphosphate:NAD(P)+ oxidoreductase | NADPH + H+ + 1-Hydroxy-2-methyl-2-butenyl 4-diphosphate -> H2O + NADP + Isopentenyldiphosphate | cytosol_0 | 1.17.1.2 | ACZ81_RS13240 | -
2E 6E farnesyl diphosphate isopentenyl diphosphate cistransferase adding 8 isopentenyl units | 7 Isopentenyldiphosphate + trans,trans,cis-Geranylgeranyl diphosphate -> 7 PPi + 7 H+ + Bactoprenyl diphosphate | cytosol_0 | 2.5.1.31 | ACZ81_RS04850 | -

Subsystem: Terpenoid backbone biosynthesis